One subsystem of Shewanella_baltica_A7_bc53_testmultiplegenomes (TheMEMOLab/SalmonMicrobialGenomeAtlas_SMGA), a genome-scale metabolic model of Shewanella baltica: 18 reactions and 20 genes.
The model file names no subsystems; reactions are grouped by the subsystem or pathway that their identifiers have in BiGG, VMH, KEGG or MetaCyc, so a group may be only a fragment of its pathway.

1. L tyrosine 2 oxoglutarate aminotransferase, EC 2.6.1.1, 2.6.1.5, 2.6.1.57
   2-Oxoglutarate + L-Tyrosine <=> L-Glutamate + 3-(4-Hydroxyphenyl)pyruvate  (cytosol)
   Genes: Shewanella_baltica_A7_bc53__testmultiplegenomes.RAST.CDS.2595 or Shewanella_baltica_A7_bc53__testmultiplegenomes.RAST.CDS.2595 or (Shewanella_baltica_A7_bc53__testmultiplegenomes.RAST.CDS.3806 or Shewanella_baltica_A7_bc53__testmultiplegenomes.RAST.CDS.2595 or Shewanella_baltica_A7_bc53__testmultiplegenomes.RAST.CDS.2341 or Shewanella_baltica_A7_bc53__testmultiplegenomes.RAST.CDS.2242) or Shewanella_baltica_A7_bc53__testmultiplegenomes.RAST.CDS.2185

2. 4 Hydroxyphenylpyruvate oxygen oxidoreductase hydroxylating decarboxylating, EC 1.13.11.27
   O2 + 3-(4-Hydroxyphenyl)pyruvate => CO2 + Homogentisate  (cytosol)
   Genes: Shewanella_baltica_A7_bc53__testmultiplegenomes.RAST.CDS.1918

3. chorismate pyruvate lyase 4 hydroxybenzoate forming, EC 4.1.3.40
   Chorismate => Pyruvate + 4-Hydroxybenzoate  (cytosol)
   Genes: Shewanella_baltica_A7_bc53__testmultiplegenomes.RAST.CDS.141

4. all trans octaprenyl diphosphate 4 hydroxybenzoate 3 octaprenyltransferase, EC 2.5.1.-, 2.5.1.39
   4-Hydroxybenzoate + All-trans-Octaprenyl diphosphate => H+ + Diphosphate + 3-Octaprenyl-4-hydroxybenzoate  (cytosol)
   Genes: Shewanella_baltica_A7_bc53__testmultiplegenomes.RAST.CDS.499

5. 3 octaprenyl 4 hydroxybenzoate carboxy lyase, EC 4.1.1.-
   H+ + 3-Octaprenyl-4-hydroxybenzoate => CO2 + 2-Octaprenylphenol  (cytosol)
   Genes: Shewanella_baltica_A7_bc53__testmultiplegenomes.RAST.CDS.532

6. R04987, EC 1.14.13.-
   H+ + O2 + NADPH + 2-Octaprenylphenol => H2O + NADP+ + 2-Octaprenyl-6-hydroxyphenol  (cytosol)
   Genes: Shewanella_baltica_A7_bc53__testmultiplegenomes.RAST.CDS.739

7. S adenosyl L methionine 3 all trans octaprenylbenzene 1 2 diol 2 O methyltransferase, EC 2.1.1.222
   S-Adenosyl-L-methionine + 2-Octaprenyl-6-hydroxyphenol <=> H+ + S-Adenosyl-L-homocysteine + 2-Octaprenyl-6-methoxyphenol  (cytosol)
   Genes: Shewanella_baltica_A7_bc53__testmultiplegenomes.RAST.CDS.2334 or Shewanella_baltica_A7_bc53__testmultiplegenomes.RAST.CDS.2334

8. R04989, EC 1.14.13.-
   O2 + NADPH + 2-Octaprenyl-6-methoxyphenol => H2O + H+ + NADP+ + 2-Octaprenyl-6-methoxy-1,4-benzoquinone  (cytosol)
   Genes: Shewanella_baltica_A7_bc53__testmultiplegenomes.RAST.CDS.738

9. R_rxn03397, EC 2.1.1.201
   S-Adenosyl-L-methionine + 2-Octaprenyl-6-methoxy-1,4-benzoquinone => H+ + S-Adenosyl-L-homocysteine + 2-Octaprenyl-3-methyl-6-methoxy-1,4-benzoquinone  (cytosol)
   Genes: Shewanella_baltica_A7_bc53__testmultiplegenomes.RAST.CDS.4381

10. 2 Octaprenyl 3 methyl 6 methoxy 1 4 benzoquinone NADPH2 oxygen oxidoreductase, EC 1.14.13.-
   H+ + O2 + NADPH + 2-Octaprenyl-3-methyl-6-methoxy-1,4-benzoquinone => H2O + NADP+ + ocmhmxbq  (cytosol)
   Genes: Shewanella_baltica_A7_bc53__testmultiplegenomes.RAST.CDS.1173

11. R05614, EC 2.1.1.64
   S-Adenosyl-L-methionine + ocmhmxbq <=> H+ + S-Adenosyl-L-homocysteine + Ubiquinone-8  (cytosol)
   Genes: Shewanella_baltica_A7_bc53__testmultiplegenomes.RAST.CDS.2334 or Shewanella_baltica_A7_bc53__testmultiplegenomes.RAST.CDS.2334

12. solanesyl diphosphate 4 hydroxybenzoate nonaprenyltransferase, EC 2.5.1.39
   4-Hydroxybenzoate + atnodp => H+ + Diphosphate + nprnlhb  (cytosol)
   Genes: Shewanella_baltica_A7_bc53__testmultiplegenomes.RAST.CDS.499

13. chorismate hydroxymutase, EC 5.4.4.2, 5.4.99.6
   Chorismate <=> Isochorismate  (cytosol)
   Genes: Shewanella_baltica_A7_bc53__testmultiplegenomes.RAST.CDS.4825

14. 2 succinyl 5 enolpyruvyl 6 hydroxy 3 cyclohexene 1 carboxylate synthase, EC 2.2.1.9
   H+ + 2-Oxoglutarate + Isochorismate => CO2 + 2s5epchc  (cytosol)
   Genes: Shewanella_baltica_A7_bc53__testmultiplegenomes.RAST.CDS.4642

15. 2 succinyl 6 hydroxy 2 4 cyclohexadiene 1 carboxylate synthase, EC 4.2.99.20
   2s5epchc => Pyruvate + 2-Succinyl-6-hydroxy-2,4-cyclohexadiene-1-carboxylate  (cytosol)
   Genes: Shewanella_baltica_A7_bc53__testmultiplegenomes.RAST.CDS.4643

16. 1R 6R 6 hydroxy 2 succinylcyclohexa 2 4 diene 1 carboxylate hydrolyase 2 succinylbenzoate forming, EC 4.2.1.113
   2-Succinyl-6-hydroxy-2,4-cyclohexadiene-1-carboxylate => H2O + O-Succinylbenzoate  (cytosol)
   Genes: Shewanella_baltica_A7_bc53__testmultiplegenomes.RAST.CDS.4644

17. O Succinylbenzoate CoA ligase AMP forming, EC 6.2.1.26
   ATP + CoA + O-Succinylbenzoate => H+ + Diphosphate + AMP + O-Succinylbenzoyl-CoA  (cytosol)
   Genes: Shewanella_baltica_A7_bc53__testmultiplegenomes.RAST.CDS.4645

18. 4 2 carboxyphenyl 4 oxobutanoyl CoA dehydratase cyclizing, EC 4.1.3.36
   H+ + O-Succinylbenzoyl-CoA => H2O + dhnacoa  (cytosol)
   Genes: Shewanella_baltica_A7_bc53__testmultiplegenomes.RAST.CDS.4875

Subsystem: Ubiquinone and other terpenoid-quinone biosynthesis